One subsystem of iCN718 strain model 470.1311, a genome-scale metabolic model of Acinetobacter baumannii strain 470.1311: 18 reactions and 28 genes.

- ATP C10H12N5O13P3 + 5-Phospho-alpha-D-ribose 1-diphosphate => Diphosphate + 1-(5-Phosphoribosyl)-ATP in the cytosol. ATP phosphoribosyltransferase (EC 2.4.2.17), encoded by ABAYE2593 or ABAYE3132.
- H2O + 1-(5-Phosphoribosyl)-ATP => H+ + Diphosphate + 1-(5-Phosphoribosyl)-AMP in the cytosol. Phosphoribosyl-ATP pyrophosphatase (EC 3.6.1.31), encoded by ABAYE3428.
- H2O + 1-(5-Phosphoribosyl)-AMP => 1-(5-Phosphoribosyl)-5-[(5-phosphoribosylamino)methylideneamino]imidazole-4-carboxamide in the cytosol. Phosphoribosyl-AMP cyclohydrolase (EC 3.5.4.19), encoded by ABAYE3428.
- 1-(5-Phosphoribosyl)-5-[(5-phosphoribosylamino)methylideneamino]imidazole-4-carboxamide => 5-[(5-phospho-1-deoxyribulos-1-ylamino)methylideneamino]-1-(5-phosphoribosyl)imidazole-4-carboxamide in the cytosol. 1-(5-phosphoribosyl)-5-[(5-phosphoribosylamino)methylideneamino)imidazole-4-carboxamide isomerase (EC 5.3.1.16), encoded by ABAYE0250.
- L-Glutamine + 5-[(5-phospho-1-deoxyribulos-1-ylamino)methylideneamino]-1-(5-phosphoribosyl)imidazole-4-carboxamide => 5-Amino-1-(5-Phospho-D-ribosyl)imidazole-4-carboxamide + D-erythro-1-(Imidazol-4-yl)glycerol 3-phosphate + L-Glutamate + H+ in the cytosol. Imidazole-glycerol-3-phosphate synthase (EC 2.4.2.-, 4.1.3.-, 4.3.2.), encoded by ABAYE0243 or ABAYE0253.
- D-erythro-1-(Imidazol-4-yl)glycerol 3-phosphate => H2O + 3-(Imidazol-4-yl)-2-oxopropyl phosphate in the cytosol. Imidazoleglycerol-phosphate dehydratase (EC 4.2.1.19), encoded by ABAYE0254.
- L-Glutamate + 3-(Imidazol-4-yl)-2-oxopropyl phosphate => 2-Oxoglutarate + L-Histidinol phosphate in the cytosol. Histidinol-phosphate transaminase (EC 2.6.1.9), encoded by ABAYE3130.
- H2O + L-Histidinol phosphate => L-Histidinol + Phosphate in the cytosol. Histidinol-phosphatase (EC 3.1.3.15), no gene assigned.
- H2O + L-Histidinol + 2 Nicotinamide adenine dinucleotide => 3 H+ + L-Histidine + 2 Nicotinamide adenine dinucleotide - reduced in the cytosol. Histidinol dehydrogenase (EC 1.1.1.23), encoded by ABAYE3131.
- S-Adenosyl-L-methionine + L-Histidine => N pai Methyl L histidine C7H11N3O2 + S-Adenosyl-L-homocysteine + H+ in the cytosol. HnRNP arginine N methyltransferase (EC 2.1.1.-), encoded by ABAYE0624 or ABAYE2481 or ABAYE2566 or ABAYE2771 or ABAYE2871.
- ATP C10H12N5O13P3 + L-Histidine + TRNA(His) => AMP C10H12N5O7P + L-Histidyl-tRNA(His) + Diphosphate in the cytosol. Histidyl-tRNA synthetase (EC 6.1.1.21), encoded by ABAYE3262.
- L-Histidine => Ammonium + Urocanate in the cytosol. Histidase r (EC 4.3.1.3), encoded by ABAYE0076.
- H2O + Urocanate => 4-Imidazolone-5-propanoate in the cytosol. Urocanase (EC 4.2.1.49), encoded by ABAYE0075.
- 4-Imidazolone-5-propanoate + H2O => N-Formimidoyl-L-glutamate + H+ in the cytosol. Imidazolonepropionase (EC 3.5.2, 3.5.2.7), encoded by ABAYE0078.
- N-Formimidoyl-L-glutamate + H2O + H+ => Formamide + L-Glutamate in the cytosol. Formimidoylglutamase (EC 3.5.3.8), encoded by ABAYE0079.
- 2 H+ + L-Histidine <=> CO2 + Histamine extracellular in the cytosol. Histidine decarboxylase (EC 4.1.1.22, 4.1.1.28), encoded by ABAYE1098.
- H2O + Imidazole-4-acetaldehyde + Nicotinamide adenine dinucleotide => 2 H+ + Imidazole-4-acetate + Nicotinamide adenine dinucleotide - reduced in the cytosol. Imidazole acetaldeyde dehydrogenase (EC 1.2.1.3), encoded by ABAYE1028 or ABAYE1460 or ABAYE2333 or ABAYE2837.
- 2 Hydantoin-propionate <=> 2 Imidazole-4-acetate + O2 in the cytosol. FBFMO, encoded by ABAYE0129 or ABAYE0435 or ABAYE2606 or ABAYE2614.

Subsystem: Histidine metabolism